Organism: Rattus norvegicus
Category: Metabolic

## Summary
A triglyceride (TG, triacylglycerol, TAG, or triacylglyceride) is an ester derived from glycerol and three fatty acids. Triglycerides are the main constituents of body fat in humans and other animals, as well as vegetable fat. They are also present in the blood to enable the bidirectional transference of adipose fat and blood glucose from the liver, and are a major component of human skin oils (Wikipedia). De novo biosynthesis of triglycerides is also known as the phosphatidic acid pathway, and it is mainly associated with the liver and adipose tissue. All membrane-localized enzymes are coloured dark green in the image. First, dihydroxyacetone phosphate (or glycerone phosphate) from glycolysis is used by the cytosolic enzyme glycerol-3-phosphate dehydrogenase [NAD(+)] to synthesize sn-glycerol 3-phosphate. Second, the mitochondrial outer membrane enzyme glycerol-3-phosphate acyltransferase esterifies an acyl-group to the sn-1 position of sn-glycerol 3-phosphate to form 1-acyl-sn-glycerol 3-phosphate (lysophosphatidic acid or LPA). The next three steps are localized to the endoplasmic reticulum membrane. The enzyme 1-acyl-sn-glycerol-3-phosphate acyltransferase converts LPA into phosphatidic acid (1,2-diacyl-sn-glycerol 3-phosphate) by esterifying an acyl-group to the sn-2 position of the glycerol backbone. Next, magnesium-dependent phosphatidate phosphatase catalyzes the conversion of phosphatidic acid into diacylglycerol. Last, the enzyme diacylglycerol O-acyltransferase synthesizes triacylglycerol from diacylglycerol and a fatty acyl-CoA.

## Reactions and transport
1. NADH + Dihydroxyacetone phosphate + Hydrogen Ion => NAD + Glycerol 3-phosphate; catalysed by Glycerol-3-phosphate dehydrogenase [NAD(+)], cytoplasmic (Gpd1l)
2. Docosanoyl-CoA + Glycerol 3-phosphate => Coenzyme A + LPA(22:0/0:0); catalysed by Glycerol-3-phosphate acyltransferase 2, mitochondrial (Gpat2)
3. Transport: LPA(22:0/0:0) [Mitochondrial Outer Membrane] => LPA(22:0/0:0) [Endoplasmic Reticulum Membrane]
4. Heptadecanoyl-CoA + LPA(22:0/0:0) => Coenzyme A + PA(22:0/17:0); catalysed by 1-acylglycerol-3-phosphate O-acyltransferase 1
5. Water + PA(22:0/17:0) => Phosphate + DG(22:0/17:0/0:0); catalysed by Lipin 2
6. Palmityl-CoA + DG(22:0/17:0/0:0) => Coenzyme A + TG(22:0/17:0/16:0); catalysed by Diacylglycerol O-acyltransferase (Dgat1)

## Linked pathways
Glycolysis via Dihydroxyacetone phosphate

## Proteins
Glycerol-3-phosphate dehydrogenase [NAD(+)] (Gpd1l, D3ZAP9); Glycerol-3-phosphate acyltransferase 2, mitochondrial (Gpat2, D3ZI76); 1-acylglycerol-3-phosphate O-acyltransferase 1; Lipin 2; Diacylglycerol O-acyltransferase 1 (Dgat1, Q9ERM3)

## Metabolites
Coenzyme A; DG(22:0/17:0/0:0); Dihydroxyacetone phosphate; Docosanoyl-CoA; Glycerol 3-phosphate; Heptadecanoyl-CoA; Hydrogen Ion; LPA(22:0/0:0); NAD; NADH; PA(22:0/17:0); Palmityl-CoA; Phosphate; TG(22:0/17:0/16:0); Water

Pathway: De Novo Triacylglycerol Biosynthesis TG(22:0/17:0/16:0) (SMP0104715, PW105756)